TCA cycle I (prokaryotic) in Faecalibacterium taiwanense
Subsystem of faecalibacterium_taiwanense (brovolia/bacmodel), a genome-scale metabolic model of Faecalibacterium taiwanense. It holds 23 reactions and 2 genes.

- NAD + L-Malate ⇌ H+ + NADH + Oxaloacetate in the cytosol. (S)-malate:NAD+ oxidoreductase (EC 1.1.1.37), no gene assigned.
- Citrate ⇌ Isocitrate in the cytosol. citrate hydroxymutase (EC 4.2.1.3), encoded by scaffold2_size492260_434.
- NADP + Isocitrate → CO2 + NADPH + 2-Oxoglutarate in the cytosol. Isocitrate:NADP+ oxidoreductase (decarboxylating) (EC 1.1.1.42), encoded by scaffold4_size319973_2.
- NADP + Isocitrate ⇌ H+ + NADPH + Oxalosuccinate in the cytosol. Isocitrate:NADP+ oxidoreductase (decarboxylating) (EC 1.1.1.42), encoded by scaffold4_size319973_2.
- H+ + Oxalosuccinate → CO2 + 2-Oxoglutarate in the cytosol. oxalosuccinate carboxy-lyase (2-oxoglutarate-forming) (EC 1.1.1.42), encoded by scaffold4_size319973_2.
- NADP + D-threo-Isocitric acid ⇌ H+ + NADPH + Oxalosuccinate in the cytosol. Isocitrate:NADP+ oxidoreductase (EC 1.1.1.42), encoded by scaffold4_size319973_2.
- NADP + D-erythro-Isocitric acid ⇌ H+ + NADPH + Oxalosuccinate in the cytosol. Isocitrate:NADP+ oxidoreductase (EC 1.1.1.42), encoded by scaffold4_size319973_2.
- Isocitrate ⇌ H2O + cis-Aconitate in the cytosol. isocitrate hydro-lyase (cis-aconitate-forming) (EC 4.2.1.3), encoded by scaffold2_size492260_434.
- Citrate ⇌ H2O + cis-Aconitate in the cytosol. citrate hydro-lyase (cis-aconitate-forming) (EC 4.2.1.3), encoded by scaffold2_size492260_434.
- D-threo-Isocitric acid ⇌ H2O + cis-Aconitate in the cytosol. isocitrate hydro-lyase (cis-aconitate-forming) (EC 4.2.1.3), encoded by scaffold2_size492260_434.
- D-erythro-Isocitric acid ⇌ H2O + cis-Aconitate in the cytosol. isocitrate hydro-lyase (cis-aconitate-forming) (EC 4.2.1.3), encoded by scaffold2_size492260_434.
- NAD + 3-(3,5-Diiodo-4-hydroxyphenyl)lactate ⇌ H+ + NADH + 3,5-Diiodo-4-hydroxyphenylpyruvate in the cytosol. 3-(3,5-Diiodo-4-hydroxyphenyl)lactate:NAD+ oxidoreductase (EC 1.1.1.37), no gene assigned.
- Citrate ⇌ D-threo-Isocitric acid in the cytosol. citrate hydroxymutase (EC 4.2.1.3), encoded by scaffold2_size492260_434.
- NADP + D-threo-Isocitric acid → CO2 + NADPH + 2-Oxoglutarate in the cytosol. Isocitrate:NADP+ oxidoreductase (decarboxylating) (EC 1.1.1.42), encoded by scaffold4_size319973_2.
- Citrate ⇌ D-erythro-Isocitric acid in the cytosol. citrate hydroxymutase (EC 4.2.1.3), encoded by scaffold2_size492260_434.
- NADP + D-erythro-Isocitric acid → CO2 + NADPH + 2-Oxoglutarate in the cytosol. Isocitrate:NADP+ oxidoreductase (decarboxylating) (EC 1.1.1.42), encoded by scaffold4_size319973_2.
- Fumarate + Menaquinol 8 → Succinate + Menaquinone 8 in the cytosol. fumarate reductase (EC 1.3.5.1), no gene assigned.
- Succinate + Ubiquinone-8 → Fumarate + Ubiquinol-8 in the cytosol. fumarate reductase complex (i.e. FRD, involved in anaerobic respiration, repressed in aerobic respiration) (EC 1.3.5.1), no gene assigned.
- Fumarate + 2-Demethylmenaquinol 8 → Succinate + 2-Demethylmenaquinone 8 in the cytosol. fumarate reductase (EC 1.3.5.1), no gene assigned.
- Succinate + Ubiquinone-6 → Fumarate + Ubiquinol-6 in the cytosol. Succinic dehydrogenase (EC 1.3.5.1), no gene assigned.
- Fumarate + Menaquinol6 → Succinate + Menaquinone6 in the cytosol. fumarate reductase (EC 1.3.5.1), no gene assigned.
- Fumarate [cytosol] + mql7 [extracellular space] ⇌ Succinate [cytosol] + Menaquinone 7 [extracellular space]. succinate dehydrogenase (menaquinol 7:0 proton) (EC 1.3.5.1), no gene assigned.
- Fumarate [cytosol] + methymenaquinol 7 [extracellular space] → Succinate [cytosol] + methylmenaquinone 7 [extracellular space]. succinate dehydrogenase (methylmenaquinol 7: 0proton) (EC 1.3.5.1), no gene assigned.

Genes: scaffold4_size319973_2, scaffold2_size492260_434